A KEGG organism pathway
Organism: Staphylococcus aureus subsp. aureus ST228/10497 (MRSA) (Prokaryotes > Bacteria > Bacilli > Staphylococcus) (part 6 of 6)
Genes are placed on KEGG's reference pathway by orthology. The organism may not use every step.

[Further reactions]
4-Aminobutyraldehyde <=> 4-Aminobutanoate. 4-Aminobutyraldehyde + NADP+ + H2O <=> 4-Aminobutanoate + NADPH + H+ (R01986, EC 1.2.1.3). Catalysed by aldehyde dehydrogenase (NAD+): SAI2T2_1001200, aldA.
4-Aminobutyraldehyde <=> 4-Aminobutanoate. 4-Aminobutyraldehyde + NAD+ + H2O <=> 4-Aminobutanoate + NADH + H+ (R02549, EC 1.2.1.3). Catalysed by aldehyde dehydrogenase (NAD+): SAI2T2_1001200, aldA.
3,4-Dihydroxymandelaldehyde <=> 3,4-Dihydroxyphenylethyleneglycol. 3,4-Dihydroxyphenylethyleneglycol + NAD+ <=> 3,4-Dihydroxymandelaldehyde + NADH + H+ (R04880, EC 1.1.1.1). Catalysed by acetaldehyde dehydrogenase / alcohol dehydrogenase: adhE; alcohol dehydrogenase, propanol-preferring: SAI2T2_1004690.
L-Glutamate 5-semialdehyde <=> L-Glutamate. L-Glutamate 5-semialdehyde + NAD+ + H2O <=> L-Glutamate + NADH + H+ (R00245, EC 1.2.1.88). Catalysed by 1-pyrroline-5-carboxylate dehydrogenase: rocA.
3'-Phosphoadenylyl sulfate <=> Adenylyl sulfate. 3'-Phosphoadenylyl sulfate + H2O <=> Adenylyl sulfate + Orthophosphate (R00508, EC 3.1.3.7). Catalysed by bifunctional oligoribonuclease and PAP phosphatase NrnA: SAI2T2_1012450.
Galactitol <=> Galactitol 1-phosphate. Galactitol + Protein N(pi)-phospho-L-histidine <=> Galactitol 1-phosphate + Protein histidine (R05570, EC 2.7.1.200). Catalysed by galactitol PTS system EIIA component: SAI2T2_1001880; galactitol PTS system EIIC component: gatC (SAI2T2_1001890).
Lactose <=> Lactose 6'-phosphate. Protein N(pi)-phospho-L-histidine + Lactose <=> Protein histidine + Lactose 6'-phosphate (R04393, EC 2.7.1.207). Catalysed by lactose PTS system EIICB component: lacE (SAI2T2_1016320).
Lactose 6'-phosphate <=> D-Galactose 6-phosphate. Lactose 6'-phosphate + H2O <=> beta-D-Glucose + D-Galactose 6-phosphate (R03256, EC 3.2.1.85). Catalysed by 6-phospho-beta-galactosidase: lacG (SAI2T2_1016310).
D-Galactose 6-phosphate <=> D-Tagatose 6-phosphate (R03240, EC 5.3.1.26). Catalysed by galactose-6-phosphate isomerase: lacB (SAI2T2_1016350).
Raffinose <=> Melibiose. Raffinose + H2O <=> Melibiose + D-Fructose (R02410, EC 3.2.1.26). Catalysed by beta-fructofuranosidase: scrB.
Stachyose <=> D-Gal alpha 1->6D-Gal alpha 1->6D-Glucose. Stachyose + H2O <=> D-Gal alpha 1->6D-Gal alpha 1->6D-Glucose + D-Fructose (R03635, EC 3.2.1.26). Catalysed by beta-fructofuranosidase: scrB.
sn-Glycerol 3-phosphate <=> Glycerone phosphate. sn-Glycerol 3-phosphate + NAD+ <=> Glycerone phosphate + NADH + H+ (R00842, EC 1.1.1.94). Catalysed by glycerol-3-phosphate dehydrogenase (NAD(P)+): gpsA (SAI2T2_1010670).
sn-Glycerol 3-phosphate <=> Glycerone phosphate. sn-Glycerol 3-phosphate + NADP+ <=> Glycerone phosphate + NADPH + H+ (R00844, EC 1.1.1.94). Catalysed by glycerol-3-phosphate dehydrogenase (NAD(P)+): gpsA.
sn-Glycerol 3-phosphate <=> Glycerol. ATP + Glycerol <=> ADP + sn-Glycerol 3-phosphate (R00847, EC 2.7.1.30). Catalysed by glycerol kinase: glpK (SAI2T2_1009370).
sn-Glycerol 3-phosphate <=> Glycerone phosphate. sn-Glycerol 3-phosphate + FAD <=> Glycerone phosphate + FADH2 (R00848, EC 1.1.5.3). Catalysed by glycerol-3-phosphate dehydrogenase: glpD (SAI2T2_1009380).
sn-Glycerol 3-phosphate <=> 1-Acyl-sn-glycerol 3-phosphate. Acyl phosphate + sn-Glycerol 3-phosphate <=> 1-Acyl-sn-glycerol 3-phosphate + Orthophosphate (R12241, EC 2.3.1.275). Catalysed by acyl phosphate:glycerol-3-phosphate acyltransferase: plsY (SAI2T2_1009730).
1,2-Diacyl-sn-glycerol <=> Phosphatidate. ATP + 1,2-Diacyl-sn-glycerol <=> ADP + Phosphatidate (R02240, EC 2.7.1.107). Catalysed by diacylglycerol kinase (ATP): SAI2T2_1014400.
1,2-Diacyl-sn-glycerol <=> 3-D-Glucosyl-1,2-diacylglycerol. UDP-glucose + 1,2-Diacyl-sn-glycerol <=> UDP + 3-D-Glucosyl-1,2-diacylglycerol (R02689, EC 2.4.1.315). Catalysed by processive 1,2-diacylglycerol beta-glucosyltransferase: ugtP (SAI2T2_1007210).
3-D-Glucosyl-1,2-diacylglycerol <=> Diglucosyldiacylglycerol. 3-D-Glucosyl-1,2-diacylglycerol + UDP-glucose <=> Diglucosyldiacylglycerol + UDP (R04377, EC 2.4.1.315). Catalysed by processive 1,2-diacylglycerol beta-glucosyltransferase: ugtP.
Diglucosyldiacylglycerol <=> Glycerophosphoglycoglycerolipid. Phosphatidylglycerol + Diglucosyldiacylglycerol <=> 1,2-Diacyl-sn-glycerol + Glycerophosphoglycoglycerolipid (R05081, EC 2.7.8.20). Catalysed by lipoteichoic acid synthase: SAI2T2_1005580.
alpha-Kojibiosyldiacylglycerol <=> Glycerophosphoglycoglycerolipid. Phosphatidylglycerol + alpha-Kojibiosyldiacylglycerol <=> 1,2-Diacyl-sn-glycerol + Glycerophosphoglycoglycerolipid (R10849, EC 2.7.8.20). Catalysed by lipoteichoic acid synthase: SAI2T2_1005580.
N-Acetyl-D-glucosamine 6-phosphate <=> D-Glucosamine 6-phosphate. N-Acetyl-D-glucosamine 6-phosphate + H2O <=> D-Glucosamine 6-phosphate + Acetate (R02059, EC 3.5.1.25). Catalysed by N-acetylglucosamine-6-phosphate deacetylase: nagA (SAI2T2_1005430).
N-Acetyl-D-glucosamine 6-phosphate <=> N-Acetyl-D-mannosamine 6-phosphate (R02087, EC 5.1.3.9). Catalysed by N-acylglucosamine-6-phosphate 2-epimerase: SAI2T2_1002440.
N-Acetyl-D-glucosamine 6-phosphate <=> N-Acetylmuramic acid 6-phosphate. (R)-Lactate + N-Acetyl-D-glucosamine 6-phosphate <=> N-Acetylmuramic acid 6-phosphate + H2O (R08555, EC 4.2.1.126). Catalysed by N-acetylmuramic acid 6-phosphate etherase: murQ (SAI2T2_1001410).
CDP-diacylglycerol <=> Phosphatidylglycerophosphate. CDP-diacylglycerol + sn-Glycerol 3-phosphate <=> CMP + Phosphatidylglycerophosphate (R01801, EC 2.7.8.5). Catalysed by CDP-diacylglycerol---glycerol-3-phosphate 3-phosphatidyltransferase: SAI2T2_1009240.
Phosphatidylglycerophosphate <=> Phosphatidylglycerol. Phosphatidylglycerophosphate + H2O <=> Phosphatidylglycerol + Orthophosphate (R02029, EC 3.1.3.27). Catalysed by phosphatidylglycerophosphatase: SAI2T2_1011640.
Cardiolipin <=> Phosphatidylglycerol. 2 Phosphatidylglycerol <=> Cardiolipin + Glycerol (R07390, EC 2.7.8.-). Catalysed by cardiolipin synthase A/B: cls1 (SAI2T2_1009470), cls (SAI2T2_1015390).
D-Glucose 6-phosphate <=> D-Glucose. ATP + D-Glucose <=> ADP + D-Glucose 6-phosphate (R00299, EC 2.7.1.2). Catalysed by glucokinase: glcK.
D-Glucose 6-phosphate <=> D-Fructose 6-phosphate (R00771, EC 5.3.1.9). Catalysed by glucose-6-phosphate isomerase: SAI2T2_1006750.
D-Ornithine <=> 5-Amino-2-oxopentanoic acid. D-Ornithine + 2-Oxo acid <=> 5-Amino-2-oxopentanoic acid + D-Amino acid (R02459, EC 2.6.1.21). Catalysed by D-alanine transaminase: SAI2T2_1012870.
Glutathione <=> Cys-Gly. Glutathione + H2O <=> Cys-Gly + L-Glutamate (R00494, EC 3.4.19.13). Catalysed by gamma-glutamyltranspeptidase / glutathione hydrolase: SAI2T2_1001560.
Cys-Gly <=> Glycine + L-Cysteine. Cys-Gly + H2O <=> L-Cysteine + Glycine (R00899, EC 3.4.11.1). Catalysed by leucyl aminopeptidase: ampA (SAI2T2_1006610).
Glutathione <=> (5-L-Glutamyl)-L-amino acid. Glutathione + L-Amino acid <=> Cys-Gly + (5-L-Glutamyl)-L-amino acid (R01262, EC 2.3.2.2). Catalysed by gamma-glutamyltranspeptidase / glutathione hydrolase: SAI2T2_1001560.
R-S-Glutathione <=> R-S-Cysteinylglycine. R-S-Glutathione + H2O <=> R-S-Cysteinylglycine + L-Glutamate (R03916, EC 2.3.2.2). Catalysed by gamma-glutamyltranspeptidase / glutathione hydrolase: SAI2T2_1001560.
R-S-Cysteinylglycine <=> S-Substituted L-cysteine. R-S-Cysteinylglycine + H2O <=> S-Substituted L-cysteine + Glycine (R04951, EC 3.4.11.1). Catalysed by leucyl aminopeptidase: ampA.
Glutathione disulfide <=> Glutathione. 2 Glutathione + NADP+ <=> Glutathione disulfide + NADPH + H+ (R00115, EC 1.8.1.7). Catalysed by glutathione reductase (NADPH): SAI2T2_20220.
Glutathione disulfide <=> Glutathione. Hydrogen peroxide + 2 Glutathione <=> Glutathione disulfide + 2 H2O (R00274, EC 1.11.1.9). Catalysed by glutathione peroxidase: bsaA (SAI2T2_1009410), SAI2T2_1019600.
Nitroalkane <=> Nitrite. Ethylnitronate + Oxygen + Reduced FMN <=> Acetaldehyde + Nitrite + FMN + H2O (R00025, EC 1.13.12.16). Catalysed by nitronate monooxygenase: SAI2T2_1006480.
L-Asparagine <=> L-Aspartate. L-Asparagine + H2O <=> L-Aspartate + Ammonia (R00485, EC 3.5.1.1). Catalysed by L-asparaginase: ansA (SAI2T2_1010710).
ITP <=> IMP. ITP + H2O <=> IMP + Diphosphate (R00720, EC 3.6.1.66). Catalysed by XTP/dITP diphosphohydrolase: SAI2T2_1008220.
ITP <=> IDP. ATP + IDP <=> ADP + ITP (R00722, EC 2.7.4.6). Catalysed by nucleoside-diphosphate kinase: ndk.
Ethanol <=> Acetaldehyde. Ethanol + NAD+ <=> Acetaldehyde + NADH + H+ (R00754, EC 1.1.1.1). Catalysed by acetaldehyde dehydrogenase / alcohol dehydrogenase: adhE; alcohol dehydrogenase, propanol-preferring: SAI2T2_1004690.
D-Sorbitol <=> D-Fructose. D-Sorbitol + NAD+ <=> D-Fructose + NADH + H+ (R00875, EC 1.1.1.14). Catalysed by L-iditol 2-dehydrogenase: SAI2T2_1001900, SAI2T2_1001910.
D-Ribose <=> D-Ribose 5-phosphate. ATP + D-Ribose <=> ADP + D-Ribose 5-phosphate (R01051, EC 2.7.1.15). Catalysed by ribokinase: rbsK (SAI2T2_1002080).
ADP-ribose <=> D-Ribose 5-phosphate. ADP-ribose + H2O <=> AMP + D-Ribose 5-phosphate (R01054, EC 3.6.1.13, 3.6.1.-). Catalysed by ADP-ribose diphosphatase: SAI2T2_1010900.
Butanal <=> Butanoyl-CoA. Butanal + CoA + NAD+ <=> Butanoyl-CoA + NADH + H+ (R01172, EC 1.2.1.10). Catalysed by acetaldehyde dehydrogenase / alcohol dehydrogenase: adhE.
2-Oxosuccinamate <=> Oxaloacetate. 2-Oxosuccinamate + H2O <=> Oxaloacetate + Ammonia (R00348, EC 3.5.1.3). Catalysed by omega-amidase: SAI2T2_1014940.
Acyl-[acyl-carrier protein] <=> trans-2,3-Dehydroacyl-[acyl-carrier protein]. Acyl-[acyl-carrier protein] + NADP+ <=> trans-2,3-Dehydroacyl-[acyl-carrier protein] + NADPH + H+ (R01404, EC 1.3.1.10). Catalysed by enoyl-[acyl-carrier protein] reductase I: fabI.
Deoxycytidine <=> dCMP. ATP + Deoxycytidine <=> ADP + dCMP (R01666, EC 2.7.1.74). Catalysed by deoxyadenosine/deoxycytidine kinase: SAI2T2_1004270.
(R)-S-Lactoylglutathione <=> (R)-Lactate. (R)-S-Lactoylglutathione + H2O <=> Glutathione + (R)-Lactate (R01736, EC 3.1.2.6). Catalysed by hydroxyacylglutathione hydrolase: SAI2T2_1011230.
O-Acetyl-L-homoserine <=> L-Homoserine. Acetyl-CoA + L-Homoserine <=> CoA + O-Acetyl-L-homoserine (R01776, EC 2.3.1.31). Catalysed by homoserine O-acetyltransferase/O-succinyltransferase: SAI2T2_1000100.
O-Acetyl-L-homoserine <=> L-Homocysteine. O-Acetyl-L-homoserine + Thiosulfate + Thioredoxin + H+ <=> L-Homocysteine + Sulfite + Thioredoxin disulfide + Acetate (R02026). Catalysed by cystathionine gamma-synthase: SAI2T2_1002770.
Imidazole-4-acetaldehyde <=> Imidazole-4-acetate. Imidazole-4-acetaldehyde + NAD+ + H2O <=> Imidazole-4-acetate + NADH + H+ (R04065, EC 1.2.1.3). Catalysed by aldehyde dehydrogenase (NAD+): SAI2T2_1001200, aldA.
D-Mannitol 1-phosphate <=> D-Fructose 6-phosphate. D-Mannitol 1-phosphate + NAD+ <=> D-Fructose 6-phosphate + NADH + H+ (R00758, EC 1.1.1.17). Catalysed by mannitol-1-phosphate 5-dehydrogenase: mtlD (SAI2T2_1015950).
Nicotinamide-beta-riboside <=> Nicotinamide. Nicotinamide-beta-riboside + Orthophosphate <=> Nicotinamide + alpha-D-Ribose 1-phosphate (R02294, EC 2.4.2.1). Catalysed by purine-nucleoside phosphorylase: SAI2T2_1000910, deoD.
Nicotinamide D-ribonucleotide <=> NAD+. ATP + Nicotinamide D-ribonucleotide <=> Diphosphate + NAD+ (R00137, EC 2.7.7.18). Catalysed by nicotinate-nucleotide adenylyltransferase: nadD.
Deoxyuridine <=> dUMP. ATP + Deoxyuridine <=> ADP + dUMP (R02099, EC 2.7.1.21). Catalysed by thymidine kinase: tdk.
Deoxyuridine <=> Uracil. Deoxyuridine + Orthophosphate <=> Uracil + 2-Deoxy-D-ribose 1-phosphate (R02484, EC 2.4.2.2, 2.4.2.1). Catalysed by pyrimidine-nucleoside phosphorylase: pdp; purine-nucleoside phosphorylase: SAI2T2_1000910, deoD.
Mannitol <=> D-Mannitol 1-phosphate. Protein N(pi)-phospho-L-histidine + Mannitol <=> Protein histidine + D-Mannitol 1-phosphate (R02704, EC 2.7.1.197). Catalysed by mannitol PTS system EIICBA or EIICB component: mtlA (SAI2T2_1015930).
beta-D-Fructose 6-phosphate <=> alpha-D-Glucose 6-phosphate. alpha-D-Glucose 6-phosphate <=> beta-D-Fructose 6-phosphate (R02740, EC 5.3.1.9). Catalysed by glucose-6-phosphate isomerase: SAI2T2_1006750.
2-Deoxy-D-ribose 1-phosphate <=> 2-Deoxy-D-ribose 5-phosphate (R02749, EC 5.4.2.7). Catalysed by phosphopentomutase: drm.
2-Deoxy-D-ribose 5-phosphate <=> D-Glyceraldehyde 3-phosphate. 2-Deoxy-D-ribose 5-phosphate <=> D-Glyceraldehyde 3-phosphate + Acetaldehyde (R01066, EC 4.1.2.4). Catalysed by deoxyribose-phosphate aldolase: deoC1 (SAI2T2_1000930), deoC2 (SAI2T2_1015770).
2-Deoxy-D-ribose 5-phosphate <=> Deoxyribose. 2-Deoxy-D-ribose 5-phosphate + ADP <=> Deoxyribose + ATP (R02750, EC 2.7.1.15). Catalysed by ribokinase: rbsK.
3-Oxoacyl-[acyl-carrier protein] <=> (3R)-3-Hydroxyacyl-[acyl-carrier protein]. (3R)-3-Hydroxyacyl-[acyl-carrier protein] + NADP+ <=> 3-Oxoacyl-[acyl-carrier protein] + NADPH + H+ (R02767, EC 1.1.1.100). Catalysed by 3-oxoacyl-[acyl-carrier protein] reductase: fabG, SAI2T2_1009220.
UDP-N-acetylmuramoyl-L-alanine <=> UDP-N-acetylmuramoyl-L-alanyl-D-glutamate. ATP + UDP-N-acetylmuramoyl-L-alanine + D-Glutamate <=> ADP + Orthophosphate + UDP-N-acetylmuramoyl-L-alanyl-D-glutamate (R02783, EC 6.3.2.9). Catalysed by UDP-N-acetylmuramoylalanine--D-glutamate ligase: murD (SAI2T2_1008410).
UDP-N-acetylmuramoyl-L-alanyl-D-glutamate <=> UDP-N-acetylmuramoyl-L-alanyl-gamma-D-glutamyl-L-lysine. ATP + UDP-N-acetylmuramoyl-L-alanyl-D-glutamate + L-Lysine <=> ADP + Orthophosphate + UDP-N-acetylmuramoyl-L-alanyl-gamma-D-glutamyl-L-lysine (R02786, EC 6.3.2.7). Catalysed by UDP-N-acetylmuramoyl-L-alanyl-D-glutamate-L-lysine ligase: SAI2T2_1007220.
UDP-N-acetylmuramoyl-L-alanyl-gamma-D-glutamyl-L-lysine <=> UDPMurNAc(oyl-L-Ala-D-gamma-Glu-L-Lys-D-Ala-D-Ala). ATP + UDP-N-acetylmuramoyl-L-alanyl-gamma-D-glutamyl-L-lysine + D-Alanyl-D-alanine <=> ADP + Orthophosphate + UDPMurNAc(oyl-L-Ala-D-gamma-Glu-L-Lys-D-Ala-D-Ala) (R04573, EC 6.3.2.10). Catalysed by UDP-N-acetylmuramoyl-tripeptide--D-alanyl-D-alanine ligase: SAI2T2_1000420, murF.
UDPMurNAc(oyl-L-Ala-D-gamma-Glu-L-Lys-D-Ala-D-Ala) <=> MurAc(oyl-L-Ala-D-gamma-Glu-L-Lys-D-Ala-D-Ala)-diphospho-undecaprenol. UDPMurNAc(oyl-L-Ala-D-gamma-Glu-L-Lys-D-Ala-D-Ala) + di-trans,poly-cis-Undecaprenyl phosphate <=> UMP + MurAc(oyl-L-Ala-D-gamma-Glu-L-Lys-D-Ala-D-Ala)-diphospho-undecaprenol (R05629, EC 2.7.8.13). Catalysed by phospho-N-acetylmuramoyl-pentapeptide-transferase: mraY.
MurAc(oyl-L-Ala-D-gamma-Glu-L-Lys-D-Ala-D-Ala)-diphospho-undecaprenol <=> Undecaprenyl-diphospho-N-acetylmuramoyl-(N-acetylglucosamine)-L-alanyl-gamma-D-glutamyl-L-lysyl-D-alanyl-D-alanine. MurAc(oyl-L-Ala-D-gamma-Glu-L-Lys-D-Ala-D-Ala)-diphospho-undecaprenol + UDP-N-acetyl-alpha-D-glucosamine <=> Undecaprenyl-diphospho-N-acetylmuramoyl-(N-acetylglucosamine)-L-alanyl-gamma-D-glutamyl-L-lysyl-D-alanyl-D-alanine + UDP (R05662, EC 2.4.1.227). Catalysed by UDP-N-acetylglucosamine--N-acetylmuramyl-(pentapeptide) pyrophosphoryl-undecaprenol N-acetylglucosamine transferase: murG.
Undecaprenyl-diphospho-N-acetylmuramoyl-(N-acetylglucosamine)-L-alanyl-gamma-D-glutamyl-L-lysyl-D-alanyl-D-alanine <=> Undecaprenyl-diphospho-N-acetylmuramoyl-(N-acetylglucosamine)-L-alanyl-D-isoglutaminyl-L-lysyl-D-alanyl-D-alanine. ATP + Undecaprenyl-diphospho-N-acetylmuramoyl-(N-acetylglucosamine)-L-alanyl-gamma-D-glutamyl-L-lysyl-D-alanyl-D-alanine + Ammonia <=> ADP + Orthophosphate + Undecaprenyl-diphospho-N-acetylmuramoyl-(N-acetylglucosamine)-L-alanyl-D-isoglutaminyl-L-lysyl-D-alanyl-D-alanine (R05030, EC 6.3.5.13). Catalysed by lipid II isoglutaminyl synthase (glutamine-hydrolysing): SAI2T2_1014330; lipid II isoglutaminyl synthase (glutamine-hydrolysing): SAI2T2_1014340.
Undecaprenyl-diphospho-N-acetylmuramoyl-(N-acetylglucosamine)-L-alanyl-D-isoglutaminyl-L-lysyl-D-alanyl-D-alanine <=> Undecaprenyl-diphospho-N-acetylmuramoyl-(N-acetylglucosamine)-L-alanyl-D-isoglutaminyl-L-lysyl-(glycyl)-D-alanyl-D-alanine. Glycyl-tRNA(Gly) + Undecaprenyl-diphospho-N-acetylmuramoyl-(N-acetylglucosamine)-L-alanyl-D-isoglutaminyl-L-lysyl-D-alanyl-D-alanine <=> tRNA(Gly) + Undecaprenyl-diphospho-N-acetylmuramoyl-(N-acetylglucosamine)-L-alanyl-D-isoglutaminyl-L-lysyl-(glycyl)-D-alanyl-D-alanine (R08776, EC 2.3.2.16). Catalysed by peptidoglycan pentaglycine glycine transferase (the first glycine): SAI2T2_1016710.
Undecaprenyl-diphospho-N-acetylmuramoyl-(N-acetylglucosamine)-L-alanyl-D-isoglutaminyl-L-lysyl-(glycyl)-D-alanyl-D-alanine <=> Undecaprenyl-diphospho-N-acetylmuramoyl-(N-acetylglucosamine)-L-alanyl-D-isoglutaminyl-L-lysyl-(glycyl)3-D-alanyl-D-alanine. 2 Glycyl-tRNA(Gly) + Undecaprenyl-diphospho-N-acetylmuramoyl-(N-acetylglucosamine)-L-alanyl-D-isoglutaminyl-L-lysyl-(glycyl)-D-alanyl-D-alanine <=> 2 tRNA(Gly) + Undecaprenyl-diphospho-N-acetylmuramoyl-(N-acetylglucosamine)-L-alanyl-D-isoglutaminyl-L-lysyl-(glycyl)3-D-alanyl-D-alanine (R08777, EC 2.3.2.17). Catalysed by peptidoglycan pentaglycine glycine transferase (the second and third glycine): SAI2T2_1009910.
Undecaprenyl-diphospho-N-acetylmuramoyl-(N-acetylglucosamine)-L-alanyl-D-isoglutaminyl-L-lysyl-(glycyl)3-D-alanyl-D-alanine <=> Undecaprenyl-diphospho-N-acetylmuramoyl-(N-acetylglucosamine)-L-alanyl-D-isoglutaminyl-L-lysyl-(glycyl)5-D-alanyl-D-alanine. 2 Glycyl-tRNA(Gly) + Undecaprenyl-diphospho-N-acetylmuramoyl-(N-acetylglucosamine)-L-alanyl-D-isoglutaminyl-L-lysyl-(glycyl)3-D-alanyl-D-alanine <=> 2 tRNA(Gly) + Undecaprenyl-diphospho-N-acetylmuramoyl-(N-acetylglucosamine)-L-alanyl-D-isoglutaminyl-L-lysyl-(glycyl)5-D-alanyl-D-alanine (R08778, EC 2.3.2.18). Catalysed by peptidoglycan pentaglycine glycine transferase (the fourth and fifth glycine): femB (SAI2T2_1009920).
XTP <=> Xanthosine 5'-phosphate. XTP + H2O <=> Xanthosine 5'-phosphate + Diphosphate (R02720, EC 3.6.1.66). Catalysed by XTP/dITP diphosphohydrolase: SAI2T2_1008220.
Pantetheine <=> Pantetheine 4'-phosphate. ATP + Pantetheine <=> ADP + Pantetheine 4'-phosphate (R02971, EC 2.7.1.33). Catalysed by type II pantothenate kinase: coaW.
3-Mercaptolactate <=> Mercaptopyruvate. 3-Mercaptolactate + NAD+ <=> Mercaptopyruvate + NADH + H+ (R03104, EC 1.1.1.27). Catalysed by L-lactate dehydrogenase: ldh, ldh2.
UDP-N-acetylmuramoyl-L-alanine <=> UDP-N-acetylmuramate. ATP + UDP-N-acetylmuramate + L-Alanine <=> ADP + Orthophosphate + UDP-N-acetylmuramoyl-L-alanine (R03193, EC 6.3.2.8). Catalysed by UDP-N-acetylmuramate--alanine ligase: murC (SAI2T2_1012790).
O-Acetyl-L-homoserine <=> L-Cystathionine. O-Acetyl-L-homoserine + L-Cysteine <=> L-Cystathionine + Acetate (R03217, EC 2.5.1.48). Catalysed by cystathionine gamma-synthase: SAI2T2_1002770.
4-Trimethylammoniobutanal <=> 4-Trimethylammoniobutanoate. 4-Trimethylammoniobutanal + NAD+ + H2O <=> 4-Trimethylammoniobutanoate + NADH + H+ (R03283, EC 1.2.1.3). Catalysed by aldehyde dehydrogenase (NAD+): SAI2T2_1001200, aldA.
2',3'-Cyclic AMP <=> 3'-AMP. 2',3'-Cyclic AMP + H2O <=> 3'-AMP (R03537, EC 3.1.4.16). Catalysed by 2',3'-cyclic-nucleotide 2'-phosphodiesterase / 3'-nucleotidase: SAI2T2_1001000; 2',3'-cyclic-nucleotide 2'-phosphodiesterase: SAI2T2_1009280.
3'-AMP <=> Adenosine. 3'-AMP + H2O <=> Adenosine + Orthophosphate (R01562, EC 3.1.3.6). Catalysed by 2',3'-cyclic-nucleotide 2'-phosphodiesterase / 3'-nucleotidase: SAI2T2_1001000.
2',3'-Cyclic UMP <=> 3'-UMP. 2',3'-Cyclic UMP + H2O <=> 3'-UMP (R03538, EC 3.1.4.16). Catalysed by 2',3'-cyclic-nucleotide 2'-phosphodiesterase / 3'-nucleotidase: SAI2T2_1001000; 2',3'-cyclic-nucleotide 2'-phosphodiesterase: SAI2T2_1009280.
3'-UMP <=> Uridine. 3'-UMP + H2O <=> Uridine + Orthophosphate (R01877, EC 3.1.3.6). Catalysed by 2',3'-cyclic-nucleotide 2'-phosphodiesterase / 3'-nucleotidase: SAI2T2_1001000.
Carbamate <=> Carbamoyl phosphate. ATP + Carbamate <=> ADP + Carbamoyl phosphate (R01395, EC 2.7.2.2, 6.3.5.5). Catalysed by carbamate kinase: SAI2T2_1008320, arcC2; carbamoyl-phosphate synthase large subunit: carB; carbamoyl-phosphate synthase small subunit: pyrAA.
L-Selenocysteine <=> L-Alanine + Hydrogen selenide. L-Selenocysteine + Reduced acceptor <=> Hydrogen selenide + L-Alanine + Acceptor (R03599, EC 4.4.1.16). Catalysed by cysteine desulfurase / selenocysteine lyase: sufS (SAI2T2_1006430).
Glutaminyl-tRNA <=> L-Glutamyl-tRNA(Gln). Glutaminyl-tRNA + L-Glutamate + Orthophosphate + ADP <=> L-Glutamyl-tRNA(Gln) + L-Glutamine + ATP + H2O (R03905, EC 6.3.5.7). Catalysed by aspartyl-tRNA(Asn)/glutamyl-tRNA(Gln) amidotransferase subunit A: gatA (SAI2T2_1014420); aspartyl-tRNA(Asn)/glutamyl-tRNA(Gln) amidotransferase subunit B: gatB (SAI2T2_1014410).
L-Glutamyl-tRNA(Gln) <=> L-Glutamate. ATP + L-Glutamate + tRNA(Gln) <=> AMP + Diphosphate + L-Glutamyl-tRNA(Gln) (R03651, EC 6.1.1.24). Catalysed by nondiscriminating glutamyl-tRNA synthetase: gltX.
2',3'-Cyclic CMP <=> 3'-CMP. 2',3'-Cyclic CMP + H2O <=> 3'-CMP (R03929, EC 3.1.4.16). Catalysed by 2',3'-cyclic-nucleotide 2'-phosphodiesterase / 3'-nucleotidase: SAI2T2_1001000; 2',3'-cyclic-nucleotide 2'-phosphodiesterase: SAI2T2_1009280.
3'-CMP <=> Cytidine. 3'-CMP + H2O <=> Cytidine + Orthophosphate (R02370, EC 3.1.3.6). Catalysed by 2',3'-cyclic-nucleotide 2'-phosphodiesterase / 3'-nucleotidase: SAI2T2_1001000.
5-Hydroxyindoleacetaldehyde <=> 5-Hydroxyindoleacetate. 5-Hydroxyindoleacetaldehyde + NAD+ + H2O <=> 5-Hydroxyindoleacetate + H+ + NADH (R04903, EC 1.2.1.3). Catalysed by aldehyde dehydrogenase (NAD+): SAI2T2_1001200, aldA.
L-Selenocysteine <=> L-Selenocystathionine. O-Phosphorylhomoserine + L-Selenocysteine <=> L-Selenocystathionine + Orthophosphate (R04944, EC 2.5.1.48). Catalysed by cystathionine gamma-synthase: SAI2T2_1002770.
L-Selenocystathionine <=> Selenohomocysteine. L-Selenocystathionine + H2O <=> Selenohomocysteine + Ammonia + Pyruvate (R04941, EC 4.4.1.13). Catalysed by cysteine-S-conjugate beta-lyase: SAI2T2_1002760.
Selenohomocysteine <=> L-Selenomethionine. Selenohomocysteine + 5-Methyltetrahydropteroyltri-L-glutamate <=> L-Selenomethionine + Tetrahydropteroyltri-L-glutamate (R09365, EC 2.1.1.13, 2.1.1.14). Catalysed by 5-methyltetrahydropteroyltriglutamate--homocysteine methyltransferase: metE; methionine synthase / methylenetetrahydrofolate reductase (NADH): SAI2T2_1002750.
L-Selenomethionine <=> Selenomethionyl-tRNA(Met). ATP + L-Selenomethionine + tRNA(Met) <=> AMP + Diphosphate + Selenomethionyl-tRNA(Met) (R04773, EC 6.1.1.10). Catalysed by methionyl-tRNA synthetase: metS (SAI2T2_1003640).
L-Selenocysteine <=> L-Selenocystathionine. O-Succinyl-L-homoserine + L-Selenocysteine <=> L-Selenocystathionine + Succinate (R04946, EC 2.5.1.48). Catalysed by cystathionine gamma-synthase: SAI2T2_1002770.
2',3'-Cyclic GMP <=> Guanosine 3'-phosphate. 2',3'-Cyclic GMP + H2O <=> Guanosine 3'-phosphate (R05135, EC 3.1.4.16). Catalysed by 2',3'-cyclic-nucleotide 2'-phosphodiesterase / 3'-nucleotidase: SAI2T2_1001000; 2',3'-cyclic-nucleotide 2'-phosphodiesterase: SAI2T2_1009280.
Guanosine 3'-phosphate <=> Guanosine. Guanosine 3'-phosphate + H2O <=> Guanosine + Orthophosphate (R02148, EC 3.1.3.6). Catalysed by 2',3'-cyclic-nucleotide 2'-phosphodiesterase / 3'-nucleotidase: SAI2T2_1001000.
trans-3-Chloroacrylic acid <=> trans-3-Chloroallyl aldehyde. trans-3-Chloroallyl aldehyde + H2O <=> trans-3-Chloroacrylic acid + 2 H+ (R05237, EC 1.2.1.3). Catalysed by aldehyde dehydrogenase (NAD+): SAI2T2_1001200, aldA.
trans-3-Chloroallyl aldehyde <=> trans-3-Chloro-2-propene-1-ol. trans-3-Chloro-2-propene-1-ol + NAD+ <=> trans-3-Chloroallyl aldehyde + NADH + H+ (R05233, EC 1.1.1.1). Catalysed by acetaldehyde dehydrogenase / alcohol dehydrogenase: adhE; alcohol dehydrogenase, propanol-preferring: SAI2T2_1004690.
cis-3-Chloroacrylic acid <=> cis-3-Chloroallyl aldehyde. cis-3-Chloroallyl aldehyde + H2O <=> cis-3-Chloroacrylic acid + 2 H+ (R05238, EC 1.2.1.3). Catalysed by aldehyde dehydrogenase (NAD+): SAI2T2_1001200, aldA.
cis-3-Chloroallyl aldehyde <=> cis-3-Chloro-2-propene-1-ol. cis-3-Chloro-2-propene-1-ol + NAD+ <=> cis-3-Chloroallyl aldehyde + NADH + H+ (R05234, EC 1.1.1.1). Catalysed by acetaldehyde dehydrogenase / alcohol dehydrogenase: adhE; alcohol dehydrogenase, propanol-preferring: SAI2T2_1004690.
Chloroacetic acid <=> Chloroacetaldehyde. Chloroacetaldehyde + NAD+ + H2O <=> Chloroacetic acid + NADH + H+ (R05286, EC 1.2.1.3). Catalysed by aldehyde dehydrogenase (NAD+): SAI2T2_1001200, aldA.
4-Chlorocatechol <=> 5-Chloro-2-hydroxymuconic semialdehyde. 4-Chlorocatechol + Oxygen <=> 5-Chloro-2-hydroxymuconic semialdehyde (R05406, EC 1.13.11.2). Catalysed by catechol 2,3-dioxygenase: SAI2T2_1018780.
L-Allothreonine <=> Glycine. L-Allothreonine <=> Glycine + Acetaldehyde (R06171, EC 4.1.2.48). Catalysed by threonine aldolase: gLY1.
(R)-Lipoate <=> Lipoyl-AMP. ATP + (R)-Lipoate <=> Diphosphate + Lipoyl-AMP (R07770, EC 6.3.1.20). Catalysed by lipoate---protein ligase: SAI2T2_1002520, SAI2T2_1007310.
(S)-2-Aminobutanoate <=> 2-Oxobutanoate. (S)-2-Aminobutanoate + 2-Oxoglutarate <=> 2-Oxobutanoate + L-Glutamate (R10991, EC 2.6.1.42). Catalysed by branched-chain amino acid aminotransferase: ilvE.
(R)-Lipoate <=> Enzyme N6-(lipoyl)lysine. ATP + (R)-Lipoate + [Lipoyl-carrier protein]-L-lysine <=> Protein N6-(lipoyl)lysine + AMP + Diphosphate (R11143, EC 6.3.1.20). Catalysed by lipoate---protein ligase: SAI2T2_1002520, SAI2T2_1007310.
Acyl-[acyl-carrier protein] <=> Acyl phosphate. Acyl-[acyl-carrier protein] + Orthophosphate <=> Acyl phosphate + Acyl-carrier protein (R12240, EC 2.3.1.274). Catalysed by phosphate acyltransferase: plsX (SAI2T2_1008780).
(R)-Lipoate <=> Lipoylprotein. ATP + (R)-Lipoate + Glycine cleavage system H <=> Lipoylprotein + AMP + Diphosphate (R12433, EC 6.3.1.20). Catalysed by lipoate---protein ligase: SAI2T2_1002520, SAI2T2_1007310.
Dihydrolipoate <=> Dihydrolipoyl-AMP. ATP + Dihydrolipoate <=> Dihydrolipoyl-AMP + Diphosphate (R12434). Catalysed by lipoate---protein ligase: SAI2T2_1002520, SAI2T2_1007310.
Acyl-[acyl-carrier protein] + Malonyl-[acyl-carrier protein] <=> 3-Oxoacyl-[acyl-carrier protein] + CO2 + Acyl-carrier protein (R02768, EC 2.3.1.179). Catalysed by 3-oxoacyl-[acyl-carrier-protein] synthase II: SAI2T2_1006920.

[Other genes on the map]
atpB (SAI2T2_1015540): ATP synthase subunit a [K02108]
atpF (SAI2T2_1015530): ATP synthase subunit b [K02109]
atpA (SAI2T2_1015510): ATP synthase subunit alpha [K02111; EC 7.1.2.2, 7.2.2.1]
atpD (SAI2T2_1015490): ATP synthase subunit beta [K02112; EC 7.1.2.2, 7.2.2.1]
atpH (SAI2T2_1015520): ATP synthase subunit delta [K02113]
atpG (SAI2T2_1015500): ATP synthase gamma chain [K02115]
mecA (SAI2T2_1000270): Penicillin-binding protein 2 prime [K02545; EC 3.4.16.4]
nagB (SAI2T2_1004410): Glucosamine-6-phosphate deaminase [K02564; EC 3.5.99.6]
SAI2T2_1006600: FAD-dependent pyridine nucleotide-disulphide oxidoreductase [K03885; EC 1.6.5.9]
SAI2T2_1014200: Putative Monofunctional biosynthetic peptidoglycan transglycosylase [K04478; EC 2.4.99.28]
pbp2 (SAI2T2_1010480): Glycosyl transferase, family 51 [K05366; EC 2.4.99.28, 3.4.16.4]
pbp4 (SAI2T2_1004970): Penicillin binding protein 4 [K07258; EC 3.4.16.4]
SAI2T2_1019060: N-succinyldiaminopimelate aminotransferase [K08969; EC 2.6.1.117]
sgtA (SAI2T2_1012690): Probable transglycosylase [K12551; EC 2.4.99.28]
pbpA (SAI2T2_1008390): Penicillin-binding protein 1 [K12552; EC 3.4.-.-]
pbp3 (SAI2T2_1011270): Penicillin-binding protein 3 [K12553; EC 3.4.-.-]
mhpD (SAI2T2_1006810): 2-keto-4-pentenoate hydratase [K29029; EC 5.3.2.2]

This pathway is Metabolic pathways - Staphylococcus aureus subsp. aureus ST228/10497 (MRSA).
KEGG pathway sauj01100

[Modules complete in this genome]
Cysteine biosynthesis, serine => cysteine (M00021)
Shikimate pathway, phosphoenolpyruvate + erythrose-4P => chorismate (M00022)
C10-C20 isoprenoid biosynthesis, bacteria (M00364)
Adenine ribonucleotide biosynthesis, IMP => ADP,ATP (M00049)
Guanine ribonucleotide biosynthesis, IMP => GDP,GTP (M00050)
Pyrimidine ribonucleotide biosynthesis, UMP => UDP/UTP,CDP/CTP (M00052)
Deoxyribonucleotide biosynthesis, ADP/GDP/CDP/UDP => dATP/dGTP/dCTP/dUTP (M00053)
beta-Oxidation, acyl-CoA synthesis (M00086)
C1-unit interconversion, prokaryotes (M00140)
Formaldehyde assimilation, ribulose monophosphate pathway (M00345)
Histidine degradation, histidine => N-formiminoglutamate => glutamate (M00045)
Citrate cycle, first carbon oxidation, oxaloacetate => 2-oxoglutarate (M00010)
Citrate cycle, second carbon oxidation, 2-oxoglutarate => oxaloacetate (M00011)
Glycolysis, core module involving three-carbon compounds (M00002)
Gluconeogenesis, oxaloacetate => fructose-6P (M00003)
Pentose phosphate pathway (Pentose phosphate cycle) (M00004)
PRPP biosynthesis, ribose-5P => PRPP (M00005)
Pentose phosphate pathway, oxidative phase, glucose-6P => ribulose-5P (M00006)
Glycolysis (Embden-Meyerhof pathway), glucose => pyruvate (M00001)
Pentose phosphate pathway, non-oxidative phase, fructose-6P => ribose-5P (M00007)
Citrate cycle (TCA cycle, Krebs cycle) (M00009)
Methionine biosynthesis, aspartate => homoserine => methionine (M00017)
Threonine biosynthesis, aspartate => homoserine => threonine (M00018)
Coenzyme A biosynthesis, pantothenate => CoA (M00120)
Biotin biosynthesis, pimeloyl-ACP/CoA => biotin (M00123)
UDP-Glc biosynthesis, Glc => UDP-Glc (M00549)
Betaine biosynthesis, choline => betaine (M00555)
Glycine cleavage system (M00621)
Biotin biosynthesis, BioW pathway, pimelate => pimeloyl-CoA => biotin (M00577)
Phosphate acetyltransferase-acetate kinase pathway, acetyl-CoA => acetate (M00579)
Pentose phosphate pathway, archaea, fructose-6P => ribose-5P (M00580)
Leucine biosynthesis, 2-oxoisovalerate => 2-oxoisocaproate (M00432)
Fatty acid biosynthesis, initiation (M00082)
Pyruvate oxidation, pyruvate => acetyl-CoA (M00307)
Arginine biosynthesis, ornithine => arginine (M00844)
Staphyloferrin B biosynthesis, L-serine => staphyloferrin B (M00875)
Staphyloferrin A biosynthesis, L-ornithine => staphyloferrin A (M00876)
Lipoic acid biosynthesis, animals and bacteria, octanoyl-ACP => dihydrolipoyl-H => dihydrolipoyl-E2 (M00883)
UDP-L-FucNAc biosynthesis, UDP-GlcNAc => UDP-L-FucNAc (M00923)
Staphylopine biosynthesis, L-histidine => staphylopine (M00949)
Proline degradation, proline => glutamate (M00970)
Proline metabolism (M00972)
Heme biosynthesis, bacteria, glutamyl-tRNA => coproporphyrin III => heme (M00926)
UDP-GlcNAc biosynthesis, prokaryotes, Fru-6P => UDP-GlcNAc (M00909)
Pyridoxal phosphate biosynthesis, R5P + glyceraldehyde-3P + glutamine => pyridoxal-P (M00916)
Thiamine salvage pathway, HMP/HET => TMP (M00899)
UDP-MurNAc biosynthesis, Fru-6P => UDP-MurNAc (M00995)
UDP-ManNAcA biosynthesis, UDP-GlcNAc => UDP-ManNAcA (M01014)
Staphyloxanthin biosynthesis, bacteria, farnesyl-PP => staphyloxanthin (M01038)
